PST_pao1_temp_biomass_v4 (gregmedlock/psy_recon): Propanoate metabolism
Organism: an organism or community that the file does not name
4 reactions and 4 genes.
The model file names no subsystems; reactions are grouped by the subsystem or pathway that their identifiers have in BiGG, VMH, KEGG or MetaCyc, so a group may be only a fragment of its pathway.

reaction | equation | compartment | EC | gene rule | PMID
rxn00289_c0: (2S,3R)-3-hydroxybutane-1,2,3-tricarboxylate pyruvate-lyase (succinate-forming) | Methylisocitrate ⇌ Pyruvate + Succinate | cytosol | 4.1.3.30 | PSPTO_2287 | -
rxn00678_c0: (S)-2-Methyl-3-oxopropanoyl-CoA:pyruvate carboxyltransferase | Pyruvate + D-methylmalonyl-CoA ⇌ Oxaloacetate + Propionyl-CoA | cytosol | 2.1.3.1 | PSPTO_5040 | -
rxn00670_c0: propanoyl-CoA:phosphate propanoyltransferase | Phosphate + Propionyl-CoA ⇌ CoA + Propionyl phosphate | cytosol | 2.3.1.-, 2.3.1.222, 2.3.1.8 | PSPTO_1169 | -
rxn00985_c0: ATP:propanoate phosphotransferase | ATP + Propionate ⇌ ADP + Propionyl phosphate | cytosol | 2.7.2.1, 2.7.2.15 | PSPTO_1669 | -